Glycine and Serine Metabolism in an organism or community that the file does not name
Subsystem of SRR9274852.asm1 (Gibbons-Lab/2021_microbiome_course_data), a genome-scale metabolic model of an organism or community that the file does not name. It holds 10 reactions and 14 genes.
The model file names no subsystems; reactions are grouped by the subsystem or pathway that their identifiers have in BiGG, VMH, KEGG or MetaCyc, so a group may be only a fragment of its pathway.

1. (S)-alpha-hydroxyglutarate dehydrogenase, EC 1.1.1.272, 1.1.1.399
   (S)-2-Hydroxyglutarate + NAD+ <-> 2-Oxoglutarate + H+ + NADH  (cytosol)
   Genes: k141_26_131

2. Glycerate kinase, EC 2.7.1.165, 2.7.1.31
   ATP + (R)-Glycerate -> D-Glycerate 2-phosphate + ADP + H+  (cytosol)
   Genes: k141_34_90

3. Homoserine dehydrogenase  NADH   irreversible, EC 1.1.1.3
   L-Aspartate 4-semialdehyde + H+ + NADH -> L-Homoserine + NAD+  (cytosol)
   Genes: k141_28_19

4. Phosphoglycerate dehydrogenase, EC 1.1.1.95
   3-Phospho-D-glycerate + NAD+ -> 3-Phosphohydroxypyruvate + H+ + NADH  (cytosol)
   Genes: k141_17_16 or k141_26_131 or k141_46_92 or (k141_17_16 and k141_26_131)

5. Phosphoserine transaminase, EC 2.6.1.52
   3-Phosphohydroxypyruvate + L-Glutamate -> 2-Oxoglutarate + O-Phospho-L-serine  (cytosol)
   Genes: k141_45_11

6. Phosphoserine phosphatase (L-serine), EC 3.1.3.3
   H2O + O-Phospho-L-serine -> Phosphate + L-Serine  (cytosol)
   Genes: k141_23_61 or k141_27_21 or (k141_23_61 and k141_41_139)

7. Glycine hydroxymethyltransferase, reversible, EC 2.1.2.1
   L-Serine + 5,6,7,8-Tetrahydrofolate <-> Glycine + H2O + 5,10-Methylenetetrahydrofolate  (cytosol)
   Genes: k141_24_61

8. L-serine deaminase, EC 4.3.1.15, 4.3.1.17, 4.3.1.19
   L-Serine -> Ammonium + Pyruvate  (cytosol)
   Genes: k141_24_76 or k141_30_2

9. D-serine deaminase, EC 4.3.1.18
   D-Serine -> Ammonium + Pyruvate  (cytosol)
   Genes: k141_24_76

10. L-threonine dehydrogenase, EC 1.1.1.103
   NAD+ + L-Threonine -> L-2-Amino-3-oxobutanoate + H+ + NADH  (cytosol)
   Genes: k141_37_6 or k141_45_26